# Caprolactam degradation - Pseudoalteromonas sp. SM9913
KEGG pathway psm00930
Organism: Pseudoalteromonas sp. SM9913 (Prokaryotes > Bacteria > other Gammaproteobacteria > Pseudoalteromonas)
Projected from a reference pathway through KEGG orthologs, so not all of it need apply to this organism.
Class: Metabolism > Xenobiotics biodegradation and metabolism

Reactions:
5-Carboxy-2-pentenoyl-CoA => (3S)-3-Hydroxyadipyl-CoA. 5-Carboxy-2-pentenoyl-CoA + H2O <=> (3S)-3-Hydroxyadipyl-CoA (R06942, EC 4.2.1.17). Catalysed by 3-hydroxyacyl-CoA dehydrogenase / enoyl-CoA hydratase / 3-hydroxybutyryl-CoA epimerase: fadJ (PSM_A1037); 3-hydroxyacyl-CoA dehydrogenase / enoyl-CoA hydratase / 3-hydroxybutyryl-CoA epimerase / enoyl-CoA isomerase: fadB (PSM_A0012).
(3S)-3-Hydroxyadipyl-CoA => 3-Oxoadipyl-CoA. (3S)-3-Hydroxyadipyl-CoA + NAD+ <=> 3-Oxoadipyl-CoA + NADH + H+ (R06941, EC 1.1.1.35). Catalysed by 3-hydroxyacyl-CoA dehydrogenase / enoyl-CoA hydratase / 3-hydroxybutyryl-CoA epimerase: fadJ; 3-hydroxyacyl-CoA dehydrogenase / enoyl-CoA hydratase / 3-hydroxybutyryl-CoA epimerase / enoyl-CoA isomerase: fadB.
